threo-tetrahydrobiopterin biosynthesis in Akkermansia muciniphila
Subsystem of YL44 (AGStecher/OMM12-Resource), a genome-scale metabolic model of Akkermansia muciniphila. It holds 5 reactions and 1 gene.

reaction | equation | compartment | EC | gene rule | PMID
rxn00299_c0: GTP 7,8-8,9-dihydrolase | H2O + GTP → 2 H+ + Formate + 7,8-Dihydroneopterin 3'-triphosphate | cytosol | 3.5.4.16 | QQR32257_1 | -
rxn03419_c0: formamidopyrimidine nucleoside triphosphate amidohydrolase | H2O + Formamidopyrimidine nucleoside triphosphate ⇌ H+ + Formate + 2,5-Diaminopyrimidine nucleoside triphosphate | cytosol | 3.5.4.16 | QQR32257_1 | -
rxn03421_c0: 2,5-Diaminopyrimidine nucleoside triphosphate mutase | 2,5-Diaminopyrimidine nucleoside triphosphate ⇌ 2,5-Diamino-6-(5'-triphosphoryl-3',4'-trihydroxy-2'-oxopentyl)- amino-4-oxopyrimidine | cytosol | 3.5.4.16 | QQR32257_1 | -
rxn03174_c0: 2-Amino-4-hydroxy-6-(erythro-1,2,3-trihydroxypropyl) dihydropteridine triphosphate hydrolase | 2,5-Diamino-6-(5'-triphosphoryl-3',4'-trihydroxy-2'-oxopentyl)- amino-4-oxopyrimidine → H2O + 7,8-Dihydroneopterin 3'-triphosphate | cytosol | 3.5.4.16 | QQR32257_1 | -
rxn00302_c0: GTP 8,9-hydrolase | H2O + GTP → H+ + Formamidopyrimidine nucleoside triphosphate | cytosol | 3.5.4.16 | QQR32257_1 | -